One subsystem of 1100700.0 (lanl/friendlyNets), a genome-scale metabolic model of Limnohabitans sp. 2KL-3: 3 reactions.
The model file names no subsystems; reactions are grouped by the subsystem or pathway that their identifiers have in BiGG, VMH, KEGG or MetaCyc, so a group may be only a fragment of its pathway.

- DIHYDROLIPOYL-GCVH + NAD -> PROTEIN-LIPOYLLYSINE + NADH + H+ in the cytosol. RXN-8629 (EC 1.8.1.4), no gene assigned.
- Glycine + H+ + PROTEIN-LIPOYLLYSINE -> CO2 + AMINOMETHYLDIHYDROLIPOYL-GCVH in the cytosol. glycine:H-protein-lipoyllysine oxidoreductase (decarboxylating, acceptor-amino-methylating) (EC 1.4.4.2), no gene assigned.
- AMINOMETHYLDIHYDROLIPOYL-GCVH + Tetrahydrofolate -> NH3 + 5-10-Methylenetetrahydrofolate + DIHYDROLIPOYL-GCVH in the cytosol. [protein]-8-S-aminomethyldihydrolipoyllysine:tetrahydrofolate aminomethyltransferase (ammonia-forming) (EC 2.1.2.10), no gene assigned.

Subsystem: glycine biosynthesis II